One subsystem of Path2Models BMID000000140606, a genome-scale metabolic model of Actinobacillus pleuropneumoniae serotype 7 (strain AP76): 19 reactions and 30 genes.
The model assigns no subsystems; reactions are grouped by the KEGG pathway of their KEGG reaction, so a group may be only a fragment of its pathway. Arrows are two-way because the pipeline did not curate directions.

reaction | equation | compartment | EC | gene rule | PMID
D-fructose-1,6-bisphosphate D-glyceraldehyde-3-phosphate-lyase (glycerone-phosphate-forming) | D-fructofuranose 1,6-bisphosphate(4-) ⇌ D-glyceraldehyde 3-phosphate + glycerone phosphate | intracellular | 4.1.2.13 | APP7_1299 or MetaCyc_GJI0_1325_MONOMER | -
D-glyceraldehyde-3-phosphate:NAD+ oxidoreductase (phosphorylating) | H(+) + NADH(2-) + 3-phosphonato-D-glyceroyl phosphate(4-) ⇌ D-glyceraldehyde 3-phosphate + NAD(+) + phosphate | intracellular | 1.2.1.12, 1.2.1.13, 1.2.1.59 | APP7_0509 or MetaCyc_GJI0_522_MONOMER | -
D-glyceraldehyde-3-phosphate aldose-ketose-isomerase | glycerone phosphate ⇌ D-glyceraldehyde 3-phosphate | intracellular | 5.3.1.1 | APP7_2014 or MetaCyc_GJI0_2090_MONOMER | -
Sedoheptulose-7-phosphate:D-glyceraldehyde-3-phosphate glycolaldehyde transferase | sedoheptulose 7-phosphate(2-) + D-glyceraldehyde 3-phosphate ⇌ D-xylulose 5-phosphate(2-) + D-ribose 5-phosphate | intracellular | 2.2.1.1 | APP7_1039 or MetaCyc_GJI0_1061_MONOMER | -
D-ribose-5-phosphate aldose-ketose-isomerase | D-ribulose 5-phosphate(2-) ⇌ D-ribose 5-phosphate | intracellular | 5.3.1.20, 5.3.1.6 | APP7_1458 or MetaCyc_GJI0_1503_MONOMER | -
D-Ribulose-5-phosphate 3-epimerase | D-xylulose 5-phosphate(2-) ⇌ D-ribulose 5-phosphate(2-) | intracellular | 5.1.3.1 | APP7_1906 or MetaCyc_GJI0_1978_MONOMER | -
D-Fructose 6-phosphate:D-glyceraldehyde-3-phosphate glycolaldehyde transferase | D-xylulose 5-phosphate(2-) + D-erythrose 4-phosphate(2-) ⇌ D-glyceraldehyde 3-phosphate + beta-D-fructofuranose 6-phosphate(2-) | intracellular | 2.2.1.1 | APP7_1039 or MetaCyc_GJI0_1061_MONOMER | -
D-glyceraldehyde-3-phosphate:NADP+ oxidoreductase (phosphorylating) | H(+) + 3-phosphonato-D-glyceroyl phosphate(4-) + NADPH ⇌ NADP(+) + D-glyceraldehyde 3-phosphate + phosphate | intracellular | 1.2.1.13, 1.2.1.59 | APP7_0509 | -
(S)-Malate:NADP+ oxidoreductase(oxaloacetate-decarboxylating) | CO(2) + pyruvate + NADPH ⇌ NADP(+) + (S)-malate | intracellular | 1.1.1.38, 1.1.1.39, 1.1.1.40, 4.1.1.3 | APP7_0564 or MetaCyc_GJI0_577_MONOMER | -
(S)-malate:NAD+ oxidoreductase | H(+) + NADH(2-) + oxaloacetate ⇌ NAD(+) + (S)-malate | intracellular | 1.1.1.299, 1.1.1.37, 1.1.1.38 | APP7_1347 or MetaCyc_GJI0_1380_MONOMER | -
(S)-malate:NAD+ oxidoreductase (decarboxylating) | NAD(+) + (S)-malate ⇌ NADH(2-) + CO(2) + pyruvate | intracellular | 1.1.1.38, 1.1.1.39, 1.1.1.40, 4.1.1.3 | APP7_0564 or MetaCyc_GJI0_577_MONOMER | -
ATP:oxaloacetate carboxy-lyase (transphosphorylating;phosphoenolpyruvate-forming) | CO(2) + ADP + phosphoenolpyruvate ⇌ ATP + oxaloacetate | intracellular | 4.1.1.49 | APP7_0859 or APP7_0344 or MetaCyc_GJI0_877_MONOMER | -
L-Aspartate:2-oxoglutarate aminotransferase | oxaloacetate + L-glutamate ⇌ 2-oxoglutarate + L-aspartate(1-) | intracellular | 2.6.1.1 | APP7_0702 or APP7_1099 or MetaCyc_GJI0_716_MONOMER or MetaCyc_GJI0_1121_MONOMER | -
L-Alanine:2-oxoglutarate aminotransferase | pyruvate + L-glutamate ⇌ 2-oxoglutarate + L-alanine zwitterion | intracellular | 2.6.1.2 | APP7_1099 or APP7_0702 | -
phosphate:oxaloacetate carboxy-lyase (adding phosphate;phosphoenolpyruvate-forming) | H(+) + oxaloacetate + phosphate ⇌ CO(2) + H2O + phosphoenolpyruvate | intracellular | 4.1.1.31 | APP7_0344 or APP7_0859 | -
(S)-malate:NADP+ oxidoreductase | H(+) + oxaloacetate + NADPH ⇌ NADP(+) + (S)-malate | intracellular | 1.1.1.299, 1.1.1.82 | APP7_1347 | -
D-Fructose-1,6-bisphosphate 1-phosphohydrolase | H2O + D-fructofuranose 1,6-bisphosphate(4-) ⇌ beta-D-fructofuranose 6-phosphate(2-) + phosphate | intracellular | 3.1.3.11 | APP7_0670 or APP7_1455 or APP7_1182 or MetaCyc_GJI0_683_MONOMER or MetaCyc_GJI0_1500_MONOMER | -
Sedoheptulose 1,7-bisphosphate D-glyceraldehyde-3-phosphate-lyase | D-erythrose 4-phosphate(2-) + glycerone phosphate ⇌ sedoheptulose 1,7-bisphosphate(4-) | intracellular | 4.1.2.-, 4.1.2.13 | APP7_1299 | -
ATP:3-phospho-D-glycerate 1-phosphotransferase | 3-phosphonato-D-glyceroyl phosphate(4-) + ADP ⇌ 3-phospho-D-glycerate + ATP | intracellular | 2.7.2.3 | APP7_1300 or MetaCyc_GJI0_1326_MONOMER | -

Subsystem: Carbon fixation in photosynthetic organisms